AGORA2 Erysipelotrichaceae bacterium I46: Pentose phosphate pathway
Organism: Erysipelotrichaceae bacterium I46
19 reactions and 57 genes.

- ATP + 2-deoxy-D-ribose -> 2-deoxy-D-ribose 5-phosphate(2-) + ADP + H+ in the cytosol. Deoxyribokinase (EC 2.7.1.15), encoded by A4V01_RS21090 or A4V01_RS04175. Rhea 30874; KEGG R02750; MetaNetX MNXR97781.
- 2-deoxy-D-ribose 5-phosphate(2-) <-> Acetaldehyde + Glyceraldehyde 3-phosphate in the cytosol. 2-Deoxy-D-ribose-5-phosphate acetaldehyde-lyase (EC 4.1.2.4), encoded by A4V01_RS00930 or A4V01_RS19690 or A4V01_RS19830 or A4V01_RS15660 or A4V01_RS19655 or A4V01_RS00475. MetaNetX MNXR50871.
- 2-Dehydro-3-deoxy-D-gluconate 6-phosphate <-> Glyceraldehyde 3-phosphate + Pyruvate in the cytosol. 2-dehydro-3-deoxy-D-gluconate-6-phosphate (EC 4.1.2.14), encoded by (A4V01_RS04865 or A4V01_RS04785 or A4V01_RS21985 or A4V01_RS06250) and (A4V01_RS04785 or A4V01_RS21985 or A4V01_RS04865 or A4V01_RS06250). MetaNetX MNXR55318.
- Glyceraldehyde 3-phosphate + Sedoheptulose 7-phosphate <-> D-Erythrose 4-phosphate + D-Fructose 6-phosphate in the cytosol. Transaldolase (EC 2.2.1.2), encoded by A4V01_RS06305 or A4V01_RS03605 or A4V01_RS15805. KEGG R01827; MetaNetX MNXR104715.
- Sedoheptulose 1,7-bisphosphate <-> Dihydroxyacetone phosphate + D-Erythrose 4-phosphate in the cytosol. Sedoheptulose 1,7-bisphosphate D-glyceraldehyde-3-phosphate-lyase (EC 4.1.2.13), encoded by (A4V01_RS05225 or A4V01_RS01225 or A4V01_RS01040 or A4V01_RS01340 or A4V01_RS03285 or A4V01_RS02020 or A4V01_RS19155 or A4V01_RS01035 or A4V01_RS18165 or A4V01_RS04825 or A4V01_RS05885 or A4V01_RS09850 or A4V01_RS05170 or A4V01_RS00615) or A4V01_RS15020. MetaNetX MNXR2186.
- D-Erythrose 4-phosphate + D-xylulose 5-phosphate(2-) <-> D-Fructose 6-phosphate + Glyceraldehyde 3-phosphate in the cytosol. Transketolase (EC 2.2.1.1), encoded by (A4V01_RS05900 or A4V01_RS03320 or A4V01_RS07790) or (A4V01_RS03315 or A4V01_RS07785 or A4V01_RS05895). KEGG R01830; MetaNetX MNXR104869.
- alpha-D-Ribose 5-phosphate + D-xylulose 5-phosphate(2-) <-> Glyceraldehyde 3-phosphate + Sedoheptulose 7-phosphate in the cytosol. Transketolase (EC 2.2.1.1), encoded by (A4V01_RS03320 or A4V01_RS05900 or A4V01_RS07790) or (A4V01_RS05895 or A4V01_RS03315 or A4V01_RS07785). MetaNetX MNXR104868.
- ATP + Sedoheptulose 7-phosphate -> ADP + H+ + Sedoheptulose 1,7-bisphosphate in the cytosol. ATPSedoheptulose 7-phosphate 1-phosphotransferase (EC 2.7.1.11), encoded by A4V01_RS10105 or A4V01_RS06925. MetaNetX MNXR4174.
- 2-Deoxy-D-ribose 1-phosphate <-> 2-deoxy-D-ribose 5-phosphate(2-) in the cytosol. 2-Deoxy-D-Ribose 1-Phosphate 1, 5-Phosphomutase Ec:5.4.2.7, encoded by A4V01_RS16785. MetaNetX MNXR4396.
- beta-D-glucose 6-phosphate + NADP+ <-> 6-phospho-D-glucono-1,5-lactone + H+ + NADPH in the cytosol. beta-D-Glucose-6-phosphateNADP+ 1-oxoreductase (EC 1.1.1.49), encoded by A4V01_RS17885. MetaNetX MNXR2456.
- D-Glucose 6-phosphate + NADP+ -> 6-phospho-D-glucono-1,5-lactone + H+ + NADPH in the cytosol. glucose 6-phosphate dehydrogenase, encoded by A4V01_RS17885.
- 6-Phospho-D-gluconate + NADP+ -> CO2 + NADPH + D-ribulose 5-phosphate(2-) in the cytosol. Phosphogluconate Dehydrogenase (EC 1.1.1.351, 1.1.1.44), encoded by A4V01_RS22015 or A4V01_RS21900 or A4V01_RS17890. Rhea 10119; KEGG R01528; MetaNetX MNXR100389.
- D-ribulose 5-phosphate(2-) <-> D-xylulose 5-phosphate(2-) in the cytosol. Ribulose 5-Phosphate 3-Epimerase (EC 5.1.3.1), encoded by A4V01_RS22085 or A4V01_RS00570 or A4V01_RS01965 or A4V01_RS01315 or A4V01_RS04915 or A4V01_RS22110 or A4V01_RS04920 or A4V01_RS09030. KEGG R01529; MetaNetX MNXR104083.
- alpha-D-Ribose 5-phosphate <-> D-ribulose 5-phosphate(2-) in the cytosol. Ribose-5-Phosphate Isomerase (EC 5.3.1.6), encoded by (A4V01_RS17880 or A4V01_RS19535) or (A4V01_RS19130 or A4V01_RS02975). MetaNetX MNXR104084.
- 6-Phospho-D-gluconate + NAD+ -> CO2 + NADH + D-ribulose 5-phosphate(2-) in the cytosol. phosphogluconate dehydrogenase, NAD-dependent, encoded by A4V01_RS17890 or A4V01_RS21900 or A4V01_RS22015. MetaNetX MNXR22552.
- alpha-D-Ribose 1-phosphate <-> alpha-D-Ribose 5-phosphate in the cytosol. Phosphopentomutase (EC 5.4.2.-, 5.4.2.2, 5.4.2.7), encoded by A4V01_RS16785. MetaNetX MNXR103115.
- ATP + alpha-D-Ribose 5-phosphate <-> AMP + H+ + 5-Phospho-alpha-D-ribose 1-diphosphate in the cytosol. Phosphoribosylpyrophosphate Synthetase (EC 2.7.6.1), encoded by A4V01_RS02430. MetaNetX MNXR103215.
- ATP + D-ribose -> ADP + H+ + alpha-D-Ribose 5-phosphate in the cytosol. Ribokinase (EC 2.7.1.15), encoded by A4V01_RS04175 or A4V01_RS21090. MetaNetX MNXR103431.
- ATP + D-xylulose -> ADP + H+ + D-xylulose 5-phosphate(2-) in the cytosol. Xylulokinase (EC 2.7.1.17), encoded by A4V01_RS01990. KEGG R01639; MetaNetX MNXR105255.

Genes: A4V01_RS21090, A4V01_RS04175, A4V01_RS00930, A4V01_RS19690, A4V01_RS19830, A4V01_RS15660, A4V01_RS19655, A4V01_RS00475, A4V01_RS04865, A4V01_RS04785, A4V01_RS21985, A4V01_RS06250, A4V01_RS05225, A4V01_RS01225, A4V01_RS01040, A4V01_RS01340, A4V01_RS03285, A4V01_RS02020, A4V01_RS19155, A4V01_RS01035, A4V01_RS18165, A4V01_RS04825, A4V01_RS05885, A4V01_RS09850, A4V01_RS05170, A4V01_RS00615, A4V01_RS15020, A4V01_RS17885, A4V01_RS22015, A4V01_RS21900, A4V01_RS17890, A4V01_RS10105, A4V01_RS06925, A4V01_RS16785, A4V01_RS02430, A4V01_RS22085, A4V01_RS00570, A4V01_RS01965, A4V01_RS01315, A4V01_RS04915, A4V01_RS22110, A4V01_RS04920, A4V01_RS09030, A4V01_RS17880, A4V01_RS19535, A4V01_RS19130, A4V01_RS02975, A4V01_RS06305, A4V01_RS03605, A4V01_RS15805, A4V01_RS03320, A4V01_RS05900, A4V01_RS07790, A4V01_RS05895, A4V01_RS03315, A4V01_RS07785, A4V01_RS01990